One subsystem of YL31 (AGStecher/OMM12-Resource), a genome-scale metabolic model of Flavonifractor plautii: 7 reactions and 1 gene.

1. flavanone lyase (decyclizing), EC 5.5.1.6
   Isosalipurpol -> Naringenin  (cytosol)
   Genes: QQR06594_1

2. Flavanone lyase (decyclizing), EC 5.5.1.6
   2'-Hydroxychalcone -> Flavanone  (cytosol)
   Genes: QQR06594_1

3. flavanone lyase (decyclizing), EC 5.5.1.6
   Isoliquiritigenin -> Liquiritigenin  (cytosol)
   Genes: QQR06594_1

4. flavanone lyase (decyclizing), EC 5.5.1.6
   Pinocembrin chalcone -> Pinocembrin  (cytosol)
   Genes: QQR06594_1

5. flavanone lyase (decyclizing), EC 5.5.1.6
   Butein -> Butin  (cytosol)
   Genes: QQR06594_1

6. Flavanone lyase (decyclizing), EC 5.5.1.6
   2'-Hydroxychalcone -> (2S)-Flavanone  (cytosol)
   Genes: QQR06594_1

7. Taxofolin isomerase, EC 5.5.1.6
   Taxifolin <-> Alphitonin-c0  (cytosol)
   Genes: QQR06594_1

Subsystem: QUERCETIN-ANAERO-DEG